Histidine metabolism in Latilactobacillus sakei
Subsystem of Lactobacillus sakei strain RI-493 (Tjmoutinho/Lactobacillus), a genome-scale metabolic model of Latilactobacillus sakei. It holds 3 reactions and 3 genes.
The model file names no subsystems; reactions are grouped by the subsystem or pathway that their identifiers have in BiGG, VMH, KEGG or MetaCyc, so a group may be only a fragment of its pathway.

1. N-Formyl-L-aspartate amidohydrolase (rxn00376_c), EC 3.5.1.15, 3.5.1.8
   H2O + N-Formyl-L-aspartate ⇌ L-Aspartate + Formate  (cytosol)
   Genes: 1599__SBML_DOTASBML_DOT__peg_._964

2. N-Formimino-L-glutamate formiminohydrolase (rxn01639_c), EC 3.5.3.8
   L-Glutamate + Formamide → H2O + N-Formimino-L-glutamate  (cytosol)
   Genes: 1599__SBML_DOTASBML_DOT__peg_._1979

3. 5-Formiminotetrahydrofolate:L-glutamate N-formiminotransferase (rxn01641_c), EC 2.1.2.5
   L-Glutamate + 5-Formiminotetrahydrofolate ⇌ Tetrahydrofolate + N-Formimino-L-glutamate  (cytosol)
   Genes: 1599__SBML_DOTASBML_DOT__peg_._1954